Phospholipid Biosynthesis CL(18:1(9Z)/19:0cycw8/17:0cycw7/17:0cycw7) (PW755793)

Organism: Escherichia coli
Category: Metabolic

Summary
Phospholipids are membrane components in E. coli. The major phospholipids of E. coli are phosphatidylethanolamine, phosphatidylglycerol and cardiolipin. All phospholipids contain sn-glycerol-3-phosphate esterified with fatty acids at the sn-1 and sn-2 positions. The reaction starts from a glycerone phosphate (dihydroxyacetone phosphate) produced in glycolysis. The glycerone phosphate is transformed to a sn-glycerol 3-phosphate (glycerol 3 phosphate) by NADPH driven glycerol-3-phosphate dehydrogenase. Sn-glycerol 3-phosphate is transformed to a 1-acyl-sn-glycerol 3-phosphate(1-oleyl-2-lyso-phosphatidate , 1-palmitoylglycerol 3-phosphate , 1-stearoyl-sn-glycerol 3-phosphate). This can be achieve by a sn-glycerol-3-phosphate 1-0-acyltransferase that interacts either with a long-chain acyl-CoA or with an acyl-[acp]. The 1-acyl-sn-glycerol 3-phosphate is transformed into a 1,2-diacyl-sn-glycerol 3-phosphate through a 1-acylglycerol-3-phosphate O-acyltransferase. This compound is then converted into a CPD-diacylglycerol through a CTP (phosphatidate cytididyltransferase. CPD-diacylglycerol can be transformed either to a L-1-phosphatidylserine or a L-1-phosphatidylglycerol-phosphate through a phosphatidylserine synthase or a phosphatidylglycerophosphate synthase respectively. The L-1-phosphatidylserine transforms into L-1-phosphatidylethanolamine through a phosphatidylserine decarboxylase, o the other hand L-1-phosphatidylglycerol-phosphate gets transformed into a L-1-phosphatidyl-glycerol through a phosphatidylglycerophosphatase. These 2 products combines produce a cardiolipin and a ethanolamine. The L-1 phosphatidyl-glycerol can also interact with cardiolipin synthase resulting in a glycerol and a cardiolipin.

Reactions among these elements
1. DG(18:1(9Z)/19:0cycw8/0:0) + Cytidine triphosphate + Hydrogen Ion => CDP-DG(18:1(9Z)/19:0cycw8) + Pyrophosphate; enzyme: CDP-diglyceride synthetase (cdsA)
2. Dihydroxyacetone phosphate + Hydrogen Ion + NADPH => NADP + Glycerol 3-phosphate; enzyme: glycerol-3-phosphate dehydrogenase (aerobic) (gpsA)
3. Oleoyl-CoA + Glycerol 3-phosphate => Coenzyme A + LysoPA(18:1(9Z)/0:0); enzyme: Glycerol-3-phosphate acyltransferase, glycerol-3-phosphate acyltransferase (plsB)
4. PS(18:1(9Z)/19:0cycw8) + Hydrogen Ion => PE(18:1(9Z)/19:0cycw8) + Carbon dioxide; enzyme: phosphatidylserine decarboxylase (psd)

Proteins
Glycerol-3-phosphate dehydrogenase [NAD(P)+] (gpsA, P0A6S7); Glycerol-3-phosphate acyltransferase (plsB, P0A7A7); 1-acyl-sn-glycerol-3-phosphate acyltransferase (plsC, P26647); Phosphatidate cytidylyltransferase (cdsA, P0ABG1); CDP-diacylglycerol--serine O-phosphatidyltransferase (pssA, P23830); Phosphatidylserine decarboxylase proenzyme (psd, P0A8K1); CDP-diacylglycerol--glycerol-3-phosphate 3-phosphatidyltransferase (pgsA, P0ABF8); Phosphatidylglycerophosphatase B (pgpB, P0A924); Phosphatidylglycerophosphatase A (pgpA, P18200); Cardiolipin synthase C (clsC, P75919)

Metabolites
Carbon dioxide; CDP-DG(18:1(9Z)/19:0cycw8); Coenzyme A; Cytidine monophosphate; Cytidine triphosphate; DG(18:1(9Z)/19:0cycw8/0:0); Dihydroxyacetone phosphate; Ethanolamine; Glycerol 3-phosphate; Hydrogen Ion; L-Serine; LysoPA(18:1(9Z)/0:0); NADP; NADPH; Oleoyl-CoA; PE(18:1(9Z)/19:0cycw8); Phosphate; PS(18:1(9Z)/19:0cycw8); Pyrophosphate; Water

References
PMID 26443744